Model Exported from COBRA Toolbox (qLSLab/integrate), a genome-scale metabolic model of Homo sapiens: subsystems with one or two reactions
The model file names no subsystems; reactions are grouped by the subsystem or pathway that their identifiers have in BiGG, VMH, KEGG or MetaCyc, so a group may be only a fragment of its pathway.

Anaplerotic Reactions
- malatec + NADPc → pyruvatec + CO2c + NADPHc in the cytoplasm. ME1 (EC 1.1.1.40), encoded by ME1.
- Ppic + H2Oc → Hc + 2 Pic in the cytoplasm. cPPA (EC 3.6.1.1), encoded by LHPP or PPA1.

ROS Detoxification
- 2 Hm + 2 superoxideAnionm → O2m + H2O2m in the mitochondrion. SOD2 (EC 1.15.1.1), encoded by SOD2.

NAD Metabolism
- NADHm [mitochondrion] + Hc [cytoplasm] + NADPm [mitochondrion] → NADm [mitochondrion] + Hm [mitochondrion] + NADPHm [mitochondrion]. NNT (EC 1.6.1.2, 1.6.1.5), encoded by NNT.

Butanoate metabolism
- CO2c + H2Oc → Hc + HCO3c in the cytoplasm. cCA (EC 4.2.1.1), encoded by CA12 or CA2 or CA9 or CA14 or CA6 or CA1 or CA3 or CA4 or CA7 or CA13.
- H2Om + crotonylCoAm → 3hydroxybutanoylCoAm in the mitochondrion. ECOAH1m (EC 4.2.1.55), encoded by ECHDC2.

Transport, mitochondria
- glutaminec [cytoplasm] + Hc [cytoplasm] → glutaminem [mitochondrion] + Hm [mitochondrion]. GlnCarrier, no gene assigned.

IMP Biosynthesis
- CO2c + AIRc → Hc + 5phosphoribosyl4carboxy5aminoimidazolec in the cytoplasm. PAICS1 (EC 4.1.1.21), encoded by PAICS.

Pyrimidine Biosynthesis
- ubiquinonem [mitochondrion] + Sdihydroorotatec [cytoplasm] → ubiquinolm [mitochondrion] + orotatec [cytoplasm]. DHODH, encoded by DHODH.

Nucleotide Metabolism
- ATPc + UTPc + NH3c → ADPc + 2 Hc + Pic + CTPc in the cytoplasm. CTPS (EC 6.3.4.2), encoded by CTPS2 or CTPS1.

Alternate Carbon Metabolism
- H2Oc + argininec → NH3c + citrullinec in the cytoplasm. ARGAH (EC 3.5.3.6), no gene assigned.

Methionine and cysteine metabolism
- THFc + SAMc → 5methylTHFc + SAHc in the cytoplasm. HNMT, no gene assigned.

Glycine, serine and threonine metabolism
- serinem + THFm → H2Om + glycinem + 5_10methyleneTHFm in the mitochondrion. mSHMT (EC 2.1.2.1), encoded by SHMT2.
- CoAc + NADc + 2oxobutyratec → NADHc + CO2c + propCoAc in the cytoplasm. OBDH, no gene assigned.

Membrane Lipid Metabolism
- 2 acetylCoAc → CoAc + acetoacetylCoAc in the cytoplasm. cACAT (EC 2.3.1.9), encoded by ACAT2.
- acetylCoAc + ATPc + HCO3c → ADPc + Hc + Pic + malonylCoAc in the cytoplasm. ACC (EC 6.4.1.2), encoded by ACACB or ACACA.

Fatty acid oxidation
- H2Oc + hexadecanoyl_ACP → ACPc + palmitatec in the cytoplasm. FA160ACPH, encoded by OLAH or FASN.

Biomass and maintenance functions
- ATPc + H2Oc → ADPc + Hc + Pic in the cytoplasm. ATPmaintenance (EC 3.6.1.15, 3.6.1.3, 3.6.1.5), no gene assigned.

beta-Alanine metabolism
- H2Oc + carnosinec → histidinec + bAlac in the cytoplasm. NBAHH, encoded by AQP8 or MIP or AQP5 or AQP2 or AQP4 or AQP1.
- ATPc + histidinec + bAlac → AMPc + Ppic + Hc + carnosinec in the cytoplasm. HisAlaLigase, encoded by CARNS1.

Taurine and hypotaurine metabolism
- O2c + cysteinec → 2 Hc + 3sulfinoalaninec in the cytoplasm. CDO1 (EC 1.13.11.20), encoded by CDO1.

Secondary transporters
- sulfitec [cytoplasm] → sulfitex [extracellular space]. ExSulfitec, no gene assigned.

Tyr, Phe, Trp Biosynthesis
- O2c + phenylalaninec + tetrahydrobiopterinc → H2Oc + tyrosinec + dihydrobiopterinc in the cytoplasm. L-Phenylalanine,tetrahydrobiopterin:oxygen oxidoreductase (4-hydroxylating), no gene assigned.

Tyrosine, Tryptophan, and Phenylalanine Metabolism
- AKGc + tyrosinec → glutamatec + hppc in the cytoplasm. Tyrosine transaminase (EC 2.6.1.1, 2.6.1.5, 2.6.1.57), encoded by GOT1 or TAT.

Propanoate metabolism
- ATPc + CoAc + acetoacetatec → AMPc + Ppic + acetoacetylCoAc in the cytoplasm. Acetoacetyl-CoA:acetate CoA-transferase (EC 6.2.1.16), encoded by AACS.

Glycerophospholipid metabolism
- DHAPc + NADHc + Hc → NADc + glycerol3Pc in the cytoplasm. G3PD1 (EC 1.1.1.8, 1.1.1.94), encoded by GPD1.

Glycerolipid metabolism
- FADm + glycerol3Pm → FADH2m + DHAPm in the mitochondrion. GLY3PFAD (EC 1.1.5.3, 1.1.99.5), no gene assigned.